Acidaminococcus fermentans DSM 20731 (cgj-tang/MAMBO_MCMC_run): Folate Metabolism
Organism: Acidaminococcus fermentans DSM 20731
18 reactions and 15 genes.
The model file names no subsystems; reactions are grouped by the subsystem or pathway that their identifiers have in BiGG, VMH, KEGG or MetaCyc, so a group may be only a fragment of its pathway.

1. alkaline phosphatase (Dihydroneopterin), EC 3.1.3.1
   7,8-dihydroneopterin 3'-triphosphate(4-) + 3 H2O → Dihydroneopterin + 2 H+ + 3 phosphate  (cytosol)
   Genes: g.2555.peg.252 [g18]

2. dihydroneopterin aldolase, EC 4.1.2.25
   Dihydroneopterin → 6-hydroxymethyl dihydropterin + glycolaldehyde  (cytosol)
   Genes: 591001.3.peg.1200 [g174]

3. Meso-diaminopimelate D-dehydrogenase, EC 1.4.1.16
   meso-2,6-Diaminoheptanedioate + H2O + NADP+ ⇌ H+ + L-2-Amino-6-oxopimelate + NADPH + Ammonium  (cytosol)
   Genes: g.2555.peg.79 [g162]

4. aminomethyltransferase
   5-formyltetrahydrofolate(2-) + H+ ⇌ H2O + 5,10-Methenyltetrahydrofolate  (cytosol)
   Genes: g.2555.peg.560 [g218]

5. Formiminotetrahydrofolate cyclodeaminase (EC 4.3.1.4), EC 3.2.1.18
   5-Formiminotetrahydrofolate + 2 H+ ⇌ 5,10-Methenyltetrahydrofolate + Ammonium  (cytosol)
   Genes: g.2555.peg.1396 [g219]

6. methenyltetrahydrofolate cyclohydrolase, EC 3.5.4.9
   H2O + 5,10-Methenyltetrahydrofolate ⇌ 10-Formyltetrahydrofolate + H+  (cytosol)
   Genes: g.2555.peg.1449 [g227] or (g.2555.peg.236 [g155] and g.2555.peg.236 [g155])

7. folylpolyglutamate synthetase (10fthf), EC 6.3.2.17
   10-Formyltetrahydrofolate + ATP + 4 L-glutamate(1-) → 10-formyltetrahydrofolate-[Glu](5) + ADP + 3 H2O + H+ + phosphate  (cytosol)
   Genes: g.2555.peg.1400 [g221] and g.2555.peg.1400 [g221]

8. methylenetetrahydrofolate dehydrogenase (NADP), EC 1.5.1.5
   5,10-Methylenetetrahydrofolate + NADP+ ⇌ 5,10-Methenyltetrahydrofolate + NADPH  (cytosol)
   Genes: g.2555.peg.236 [g155] and g.2555.peg.236 [g155]

9. 5-formethyltetrahydrofolate cyclo-ligase, EC 6.3.3.2
   5-formyltetrahydrofolate(2-) + ATP → ADP + 5,10-Methenyltetrahydrofolate + phosphate  (cytosol)
   Genes: g.2555.peg.292 [g226]

10. Glutamate formiminotransferase (EC 2.1.2.5) @ Glutamate formyltransferase
   5-Formiminotetrahydrofolate + L-glutamate(1-) ⇌ N-Formimidoyl-L-glutamate + H+ + 5,6,7,8-Tetrahydrofolate  (cytosol)
   Genes: g.2555.peg.1577 [g264] or g.2555.peg.1152 [g265]

11. folylpolyglutamate synthetase, EC 6.3.2.17
   ATP + 4 L-glutamate(1-) + 5,6,7,8-Tetrahydrofolate → pentaglutamyl folate (THF) + ADP + 3 H2O + H+ + phosphate  (cytosol)
   Genes: 591001.3.peg.423 [g173]

12. TetrahydrofolateL-glutamate gamma-ligase (ADP-forming), EC 6.3.2.17
   ATP + L-glutamate(1-) + 5,6,7,8-Tetrahydrofolate → ADP + H+ + phosphate + Tetrahydrofolyl-[Glu](2)  (cytosol)
   Genes: g.2555.peg.1400 [g221] and g.2555.peg.1400 [g221]

13. Formate-tetrahydrofolate ligase, EC 6.3.2.17
   ATP + Formate + 5,6,7,8-Tetrahydrofolate → 10-Formyltetrahydrofolate + ADP + phosphate  (cytosol)
   Genes: g.2555.peg.1449 [g227]

14. Glycine Cleavage System, EC 2.1.2.10
   Glycine + NAD+ + 5,6,7,8-Tetrahydrofolate → CO2 + 5,10-Methylenetetrahydrofolate + NADH + Ammonium  (cytosol)
   Genes: g.2555.peg.560 [g218]

15. methylenetetrahydrofolate reductase NADPH2, EC 1.5.1.20
   5-Methyltetrahydrofolate + NADP+ ⇌ 2 H+ + 5,10-Methylenetetrahydrofolate + NADPH  (cytosol)
   Genes: g.2555.peg.808 [g359]

16. 5-methyltetrahydrofolate:NAD+ oxidoreductase One carbon pool by folate / Methane metabolism EC:1.5.1.20
   5-Methyltetrahydrofolate + NAD+ ⇌ 2 H+ + 5,10-Methylenetetrahydrofolate + NADH  (cytosol)
   Genes: g.2555.peg.808 [g359]

17. 2-amino-4-hydroxy-6-hydroxymethyldihydropteridine diphosphokinase, EC 2.7.6.3
   2-Amino-4-hydroxy-6-hydroxymethyl-7,8-dihydropteridine + ATP → 2-Amino-4-hydroxy-6-hydroxymethyl-7,8-dihydropteridine diphosphate + AMP + H+  (cytosol)
   Genes: g.2555.peg.373 [g302]

18. dihydropteroate synthase, EC 2.5.1.15
   2-Amino-4-hydroxy-6-hydroxymethyl-7,8-dihydropteridine diphosphate + 4-Aminobenzoate → Dihydropteroate + Diphosphate  (cytosol)
   Genes: g.2555.peg.107 [g183]

Genes: g.2555.peg.252, g.2555.peg.79, 591001.3.peg.1200, g.2555.peg.107, g.2555.peg.560, g.2555.peg.1396, 591001.3.peg.423, g.2555.peg.1400, g.2555.peg.292, g.2555.peg.1449, g.2555.peg.1577, g.2555.peg.1152, g.2555.peg.373, g.2555.peg.808, g.2555.peg.236